Nucleotide metabolism - Metabacillus sediminilitoris
KEGG pathway msem01232
Organism: Metabacillus sediminilitoris (Prokaryotes > Bacteria > Bacilli > Metabacillus)
Projected from a reference pathway through KEGG orthologs, so not all of it need apply to this organism.
Class: Pathway map

Deoxyribonucleotide biosynthesis, ADP/GDP/CDP/UDP => dATP/dGTP/dCTP/dUTP (module M00053, complete in this genome):
Step 1: ADP => dADP. dADP + Thioredoxin disulfide + H2O <=> Thioredoxin + ADP (R02017, EC 1.17.4.1). Catalysed by ribonucleoside-diphosphate reductase alpha chain: GMB29_03995, GMB29_19225; ribonucleoside-diphosphate reductase beta chain: GMB29_03990.
Step 2: dADP <=> dATP. ATP + dADP <=> ADP + dATP (R01137, EC 2.7.4.6). Catalysed by nucleoside-diphosphate kinase: GMB29_13640, GMB29_16565.
Step 3: New starting compound: GDP => dGDP. dGDP + Thioredoxin disulfide + H2O <=> GDP + Thioredoxin (R02019, EC 1.17.4.1). Catalysed by ribonucleoside-diphosphate reductase alpha chain: GMB29_03995, GMB29_19225; ribonucleoside-diphosphate reductase beta chain: GMB29_03990.
Step 4: dGDP <=> dGTP. ATP + dGDP <=> ADP + dGTP (R01857, EC 2.7.4.6). Catalysed by nucleoside-diphosphate kinase: GMB29_13640, GMB29_16565.
Step 5: New starting compound: CDP => dCDP. dCDP + Thioredoxin disulfide + H2O <=> Thioredoxin + CDP (R02024, EC 1.17.4.1). Catalysed by ribonucleoside-diphosphate reductase alpha chain: GMB29_03995, GMB29_19225; ribonucleoside-diphosphate reductase beta chain: GMB29_03990.
Step 6: dCDP <=> dCTP. ATP + dCDP <=> ADP + dCTP (R02326, EC 2.7.4.6). Catalysed by nucleoside-diphosphate kinase: GMB29_13640, GMB29_16565.
Step 7: New starting compound: UDP <=> dUDP. dUDP + Thioredoxin disulfide + H2O <=> Thioredoxin + UDP (R02018, EC 1.17.4.1). Catalysed by ribonucleoside-diphosphate reductase alpha chain: GMB29_03995, GMB29_19225; ribonucleoside-diphosphate reductase beta chain: GMB29_03990.
Step 8: dUDP <=> dUTP. ATP + dUDP <=> ADP + dUTP (R02331, EC 2.7.4.6). Catalysed by nucleoside-diphosphate kinase: GMB29_13640, GMB29_16565.

Guanine ribonucleotide biosynthesis, IMP => GDP,GTP (module M00050, complete in this genome):
Step 1: IMP => Xanthosine 5'-phosphate. IMP + NAD+ + H2O <=> Xanthosine 5'-phosphate + NADH + H+ (R01130, EC 1.1.1.205). Catalysed by IMP dehydrogenase: guaB (GMB29_00075).
Step 2: Xanthosine 5'-phosphate => GMP. ATP + Xanthosine 5'-phosphate + Ammonia <=> AMP + Diphosphate + GMP (R01230, EC 6.3.5.2). Catalysed by GMP synthase (glutamine-hydrolysing): guaA (GMB29_01560). Alternatively: ATP + Xanthosine 5'-phosphate + L-Glutamine + H2O <=> AMP + Diphosphate + GMP + L-Glutamate (R01231, EC 6.3.5.2). Catalysed by GMP synthase (glutamine-hydrolysing): guaA.
Step 3: GMP <=> GDP. ATP + GMP <=> ADP + GDP (R00332, EC 2.7.4.8). Catalysed by guanylate kinase: GMB29_17680.
Step 4: GDP <=> GTP. ATP + GDP <=> ADP + GTP (R00330, EC 2.7.4.6). Catalysed by nucleoside-diphosphate kinase: GMB29_13640, GMB29_16565.

Pyrimidine ribonucleotide biosynthesis, UMP => UDP/UTP,CDP/CTP (module M00052, complete in this genome):
Step 1: UMP <=> UDP. ATP + UMP <=> ADP + UDP (R00158, EC 2.7.4.22). Catalysed by uridylate kinase: GMB29_17265.
Step 2: UDP <=> UTP. ATP + UDP <=> ADP + UTP (R00156, EC 2.7.4.6). Catalysed by nucleoside-diphosphate kinase: GMB29_13640, GMB29_16565.
Step 3: UTP => CTP. ATP + UTP + Ammonia <=> ADP + Orthophosphate + CTP (R00571, EC 6.3.4.2). Catalysed by CTP synthase: GMB29_25745. Alternatively: ATP + UTP + L-Glutamine + H2O <=> ADP + Orthophosphate + CTP + L-Glutamate (R00573, EC 6.3.4.2). Catalysed by CTP synthase: GMB29_25745.
Step 4: CTP <=> CDP. ATP + CDP <=> ADP + CTP (R00570, EC 2.7.4.6). Catalysed by nucleoside-diphosphate kinase: GMB29_13640, GMB29_16565.

Adenine ribonucleotide degradation, AMP => Urate (module M00958, complete in this genome):
Step 1: AMP => IMP. Reaction R00181. No gene is listed for this step.
Step 2: IMP => Inosine. IMP + H2O <=> Inosine + Orthophosphate (R01126, EC 3.1.3.5). Catalysed by 5'-nucleotidase: GMB29_15650.
Step 3: From the substrate of step 1: AMP => Adenosine. AMP + H2O <=> Adenosine + Orthophosphate (R00183, EC 3.1.3.5). Catalysed by 5'-nucleotidase: GMB29_15650.
Step 4: Adenosine => Inosine. Adenosine + H2O <=> Inosine + Ammonia (R01560, EC 3.5.4.4). Catalysed by purine-nucleoside/S-methyl-5'-thioadenosine phosphorylase / adenosine deaminase: pgeF (GMB29_17835).
Step 5: Inosine <=> Hypoxanthine. Inosine + Orthophosphate <=> Hypoxanthine + alpha-D-Ribose 1-phosphate (R01863, EC 2.4.2.1). Catalysed by purine-nucleoside phosphorylase: GMB29_05875, GMB29_18705; purine-nucleoside phosphorylase: deoD (GMB29_15875); purine-nucleoside/S-methyl-5'-thioadenosine phosphorylase / adenosine deaminase: pgeF; purine/pyrimidine-nucleoside phosphorylase: GMB29_11660.
Step 6: Hypoxanthine => Xanthine. Hypoxanthine + NAD+ + H2O <=> Xanthine + NADH + H+ (R01768, EC 1.17.1.4). Catalysed by xanthine dehydrogenase molybdenum-binding subunit: pucD (GMB29_12860); xanthine dehydrogenase FAD-binding subunit: GMB29_12855; xanthine dehydrogenase iron-sulfur-binding subunit: GMB29_12865.
Step 7: Xanthine => Urate. Xanthine + NAD+ + H2O <=> Urate + NADH + H+ (R02103, EC 1.17.1.4). Catalysed by xanthine dehydrogenase molybdenum-binding subunit: pucD; xanthine dehydrogenase FAD-binding subunit: GMB29_12855; xanthine dehydrogenase iron-sulfur-binding subunit: GMB29_12865.

Adenine ribonucleotide biosynthesis, IMP => ADP,ATP (module M00049, complete in this genome):
Step 1: IMP => N6-(1,2-Dicarboxyethyl)-AMP. GTP + IMP + L-Aspartate <=> GDP + Orthophosphate + N6-(1,2-Dicarboxyethyl)-AMP (R01135, EC 6.3.4.4). Catalysed by adenylosuccinate synthase: GMB29_26725.
Step 2: N6-(1,2-Dicarboxyethyl)-AMP => AMP. N6-(1,2-Dicarboxyethyl)-AMP <=> Fumarate + AMP (R01083, EC 4.3.2.2). Catalysed by adenylosuccinate lyase: purB (GMB29_01765).
Step 3: AMP <=> ADP. ATP + AMP <=> 2 ADP (R00127, EC 2.7.4.3). Catalysed by adenylate kinase: GMB29_00830.
Step 4: ADP <=> ATP. ATP + NDP <=> ADP + Nucleoside triphosphate (R00331, EC 2.7.4.6). Catalysed by nucleoside-diphosphate kinase: GMB29_13640, GMB29_16565.

Guanine ribonucleotide degradation, GMP => Urate (module M00959, complete in this genome):
Step 1: GMP => Guanosine. GMP + H2O <=> Guanosine + Orthophosphate (R01227, EC 3.1.3.5). Catalysed by 5'-nucleotidase: GMB29_15650.
Step 2: Guanosine <=> Guanine. Guanosine + Orthophosphate <=> Guanine + alpha-D-Ribose 1-phosphate (R02147, EC 2.4.2.1). Catalysed by purine-nucleoside phosphorylase: GMB29_05875, GMB29_18705; purine-nucleoside phosphorylase: deoD; purine-nucleoside/S-methyl-5'-thioadenosine phosphorylase / adenosine deaminase: pgeF; purine/pyrimidine-nucleoside phosphorylase: GMB29_11660.
Step 3: Guanine => Xanthine. Guanine + H2O <=> Xanthine + Ammonia (R01676, EC 3.5.4.3). Catalysed by guanine deaminase: GMB29_23750.
Step 4: Xanthine => Urate. Reaction R02103 (pucD, GMB29_12855, GMB29_12865), as in step 7 of module M00958.

Pyrimidine deoxyribonucleotide biosynthesis, UDP => dTTP (module M00938, partly present):
Step 1: UDP <=> dUDP. Reaction R02018 (GMB29_03995, GMB29_19225, GMB29_03990), as in step 7 of module M00053.
Step 2: dUDP <=> dUTP. Reaction R02331 (GMB29_13640, GMB29_16565), as in step 8 of module M00053.
Step 3: dUTP => dUMP. Reaction R02100. No gene is listed for this step.
Step 4: dUMP => dTMP. dUMP + 5,10-Methylenetetrahydrofolate <=> Dihydrofolate + dTMP (R02101, EC 2.1.1.45). Catalysed by thymidylate synthase: GMB29_16020.
Step 5: dTMP => dTDP. ATP + dTMP <=> ADP + dTDP (R02094, EC 2.7.4.9). Catalysed by dTMP kinase: GMB29_00200.
Step 6: dTDP <=> dTTP. ATP + dTDP <=> ADP + dTTP (R02093, EC 2.7.4.6). Catalysed by nucleoside-diphosphate kinase: GMB29_13640, GMB29_16565.

Further reactions:
  Adenine <=> AMP. AMP + Diphosphate <=> Adenine + 5-Phospho-alpha-D-ribose 1-diphosphate (R00190, EC 2.4.2.7). Catalysed by adenine phosphoribosyltransferase: GMB29_20235.
  Adenine => Hypoxanthine. Adenine + H2O <=> Hypoxanthine + Ammonia (R01244, EC 3.5.4.2). Catalysed by adenine deaminase: GMB29_01820, ade (GMB29_15500), GMB29_15775, GMB29_26315.
  Hypoxanthine => IMP. IMP + Diphosphate <=> Hypoxanthine + 5-Phospho-alpha-D-ribose 1-diphosphate (R01132, EC 2.4.2.8). Catalysed by hypoxanthine phosphoribosyltransferase: hpt (GMB29_00410).
  GMP => IMP. IMP + Ammonia + NADP+ <=> GMP + NADPH + H+ (R01134, EC 1.7.1.7). Catalysed by GMP reductase: guaC (GMB29_21830).
  Deoxyguanosine => dGMP. ATP + Deoxyguanosine <=> ADP + dGMP (R01967, EC 2.7.1.113). Catalysed by deoxyguanosine kinase: GMB29_00115.
  dGMP => Deoxyguanosine. dGMP + H2O <=> Deoxyguanosine + Orthophosphate (R01968, EC 3.1.3.5). Catalysed by 5'-nucleotidase: GMB29_15650.
  Deoxyguanosine <=> Guanine. Deoxyguanosine + Orthophosphate <=> Guanine + 2-Deoxy-D-ribose 1-phosphate (R01969, EC 2.4.2.1). Catalysed by purine-nucleoside phosphorylase: GMB29_05875, GMB29_18705; purine-nucleoside phosphorylase: deoD.
  Guanine => GMP. GMP + Diphosphate <=> Guanine + 5-Phospho-alpha-D-ribose 1-diphosphate (R01229, EC 2.4.2.22, 2.4.2.8). Catalysed by hypoxanthine phosphoribosyltransferase: hpt; xanthine phosphoribosyltransferase: GMB29_16260.
  dGMP <=> dGDP. ATP + dGMP <=> ADP + dGDP (R02090, EC 2.7.4.8). Catalysed by guanylate kinase: GMB29_17680.
  Uracil => UMP. UMP + Diphosphate <=> Uracil + 5-Phospho-alpha-D-ribose 1-diphosphate (R00966, EC 2.4.2.9). Catalysed by uracil phosphoribosyltransferase: GMB29_25610; pyrimidine operon attenuation protein / uracil phosphoribosyltransferase: pyrR (GMB29_17785).
  UMP => Uridine. UMP + H2O <=> Uridine + Orthophosphate (R00963, EC 3.1.3.5). Catalysed by 5'-nucleotidase: GMB29_15650.
  Uridine => UMP. ATP + Uridine <=> ADP + UMP (R00964, EC 2.7.1.48). Catalysed by uridine kinase: GMB29_20105.
  Uridine => UMP. GTP + Uridine <=> GDP + UMP (R00968, EC 2.7.1.48). Catalysed by uridine kinase: GMB29_20105.
  Uridine <=> Uracil. Uridine + Orthophosphate <=> Uracil + alpha-D-Ribose 1-phosphate (R01876, EC 2.4.2.2). Catalysed by pyrimidine-nucleoside phosphorylase: GMB29_18700; purine/pyrimidine-nucleoside phosphorylase: GMB29_11660.
  CMP => Cytidine. CMP + H2O <=> Cytidine + Orthophosphate (R00511, EC 3.1.3.5). Catalysed by 5'-nucleotidase: GMB29_15650.
  Cytidine => CMP. ATP + Cytidine <=> ADP + CMP (R00513, EC 2.7.1.48). Catalysed by uridine kinase: GMB29_20105.
  CMP <=> CDP. ATP + CMP <=> ADP + CDP (R00512, EC 2.7.4.25). Catalysed by CMP/dCMP kinase: GMB29_16660.
  Cytidine => CMP. GTP + Cytidine <=> GDP + CMP (R00517, EC 2.7.1.48). Catalysed by uridine kinase: GMB29_20105.
  Cytidine => Uridine. Cytidine + H2O <=> Uridine + Ammonia (R01878, EC 3.5.4.5). Catalysed by cytidine deaminase: GMB29_19860.
  Cytidine <=> Cytosine. Cytidine + Orthophosphate <=> Cytosine + alpha-D-Ribose 1-phosphate (R02296, EC 2.4.2.2). Catalysed by pyrimidine-nucleoside phosphorylase: GMB29_18700; purine/pyrimidine-nucleoside phosphorylase: GMB29_11660.
  dCMP => dUMP. dCMP + H2O <=> dUMP + Ammonia (R01663, EC 3.5.4.12). Catalysed by dCMP deaminase: GMB29_20005.
  dUMP => dUDP. ATP + dUMP <=> ADP + dUDP (R02098, EC 2.7.4.9). Catalysed by dTMP kinase: GMB29_00200.
  dUMP => Deoxyuridine. dUMP + H2O <=> Deoxyuridine + Orthophosphate (R02102, EC 3.1.3.5). Catalysed by 5'-nucleotidase: GMB29_15650.
  Deoxyuridine => dUMP. ATP + Deoxyuridine <=> ADP + dUMP (R02099, EC 2.7.1.21). Catalysed by thymidine kinase: GMB29_25705.
  dCMP => Deoxycytidine. dCMP + H2O <=> Deoxycytidine + Orthophosphate (R01664, EC 3.1.3.5). Catalysed by 5'-nucleotidase: GMB29_15650.
  Deoxycytidine => dCMP. ATP + Deoxycytidine <=> ADP + dCMP (R01666, EC 2.7.1.74). Catalysed by deoxyadenosine/deoxycytidine kinase: GMB29_00110.
  dCMP <=> dCDP. ATP + dCMP <=> ADP + dCDP (R01665, EC 2.7.4.25). Catalysed by CMP/dCMP kinase: GMB29_16660.
  Deoxycytidine => Deoxyuridine. Deoxycytidine + H2O <=> Deoxyuridine + Ammonia (R02485, EC 3.5.4.5). Catalysed by cytidine deaminase: GMB29_19860.
  dCTP => dUTP. dCTP + H2O <=> dUTP + Ammonia (R02325, EC 3.5.4.13). Catalysed by dCTP deaminase: dcd (GMB29_11155).
  dTMP => Thymidine. dTMP + H2O <=> Thymidine + Orthophosphate (R01569, EC 3.1.3.5). Catalysed by 5'-nucleotidase: GMB29_15650.
  Thymidine => dTMP. ATP + Thymidine <=> ADP + dTMP (R01567, EC 2.7.1.21). Catalysed by thymidine kinase: GMB29_25705.
  Thymidine <=> Thymine. Thymidine + Orthophosphate <=> Thymine + 2-Deoxy-D-ribose 1-phosphate (R01570, EC 2.4.2.2). Catalysed by pyrimidine-nucleoside phosphorylase: GMB29_18700; purine/pyrimidine-nucleoside phosphorylase: GMB29_11660.
  dTTP => dTMP. dTTP + H2O <=> dTMP + Diphosphate (R11323, EC 3.6.1.-). Catalysed by nucleoside triphosphate pyrophosphatase: GMB29_20425.
  Inosine => Hypoxanthine. Inosine + H2O <=> Hypoxanthine + D-Ribose (R01770, EC 3.2.2.1). Catalysed by purine nucleosidase: GMB29_15990.
  Adenosine => Adenine. Adenosine + H2O <=> Adenine + D-Ribose (R01245, EC 3.2.2.1). Catalysed by purine nucleosidase: GMB29_15990.
  Adenosine <=> Adenine. Adenosine + Orthophosphate <=> Adenine + alpha-D-Ribose 1-phosphate (R01561, EC 2.4.2.1). Catalysed by purine-nucleoside phosphorylase: GMB29_05875, GMB29_18705; purine-nucleoside phosphorylase: deoD; purine-nucleoside/S-methyl-5'-thioadenosine phosphorylase / adenosine deaminase: pgeF; purine/pyrimidine-nucleoside phosphorylase: GMB29_11660.
  Xanthine => Xanthosine 5'-phosphate. Xanthosine 5'-phosphate + Diphosphate <=> Xanthine + 5-Phospho-alpha-D-ribose 1-diphosphate (R02142, EC 2.4.2.22, 2.4.2.8). Catalysed by hypoxanthine phosphoribosyltransferase: hpt; xanthine phosphoribosyltransferase: GMB29_16260.
  Xanthosine 5'-phosphate => Xanthosine. Xanthosine 5'-phosphate + H2O <=> Xanthosine + Orthophosphate (R02719, EC 3.1.3.5). Catalysed by 5'-nucleotidase: GMB29_15650.
  Xanthosine => Xanthine. Xanthosine + H2O <=> Xanthine + D-Ribose (R02143, EC 3.2.2.1). Catalysed by purine nucleosidase: GMB29_15990.
  Xanthosine <=> Xanthine. Xanthosine + Orthophosphate <=> Xanthine + alpha-D-Ribose 1-phosphate (R02297, EC 2.4.2.1). Catalysed by purine-nucleoside phosphorylase: GMB29_05875, GMB29_18705; purine-nucleoside phosphorylase: deoD; purine/pyrimidine-nucleoside phosphorylase: GMB29_11660.
  UTP => UMP. UTP + H2O <=> UMP + Diphosphate (R00662, EC 3.6.1.-). Catalysed by nucleoside triphosphate pyrophosphatase: GMB29_20425.
  CTP => CMP. CTP + H2O <=> CMP + Diphosphate (R00515, EC 3.6.1.-). Catalysed by nucleoside triphosphate pyrophosphatase: GMB29_20425.
  Guanosine => Guanine. Guanosine + H2O <=> Guanine + D-Ribose (R01677, EC 3.2.2.1). Catalysed by purine nucleosidase: GMB29_15990.
  XTP => Xanthosine 5'-phosphate. XTP + H2O <=> Xanthosine 5'-phosphate + Diphosphate (R02720, EC 3.6.1.66). Catalysed by XTP/dITP diphosphohydrolase: GMB29_20585.
  dIDP <=> dITP. ATP + dIDP <=> ADP + dITP (R03530, EC 2.7.4.6). Catalysed by nucleoside-diphosphate kinase: GMB29_13640, GMB29_16565.
  dITP => 2'-Deoxyinosine 5'-phosphate. dITP + H2O <=> 2'-Deoxyinosine 5'-phosphate + Diphosphate (R03531, EC 3.6.1.66). Catalysed by XTP/dITP diphosphohydrolase: GMB29_20585.
  2'-Deoxyinosine 5'-phosphate => Deoxyinosine. 2'-Deoxyinosine 5'-phosphate + H2O <=> Deoxyinosine + Orthophosphate (R12958, EC 3.1.3.5). Catalysed by 5'-nucleotidase: GMB29_15650.
  Deoxyinosine <=> Hypoxanthine. Deoxyinosine + Orthophosphate <=> Hypoxanthine + 2-Deoxy-D-ribose 1-phosphate (R02748, EC 2.4.2.1). Catalysed by purine-nucleoside phosphorylase: GMB29_05875, GMB29_18705; purine-nucleoside phosphorylase: deoD.
  XTP => XDP. XTP + H2O <=> XDP + Orthophosphate (R12589, EC 3.6.1.73). Catalysed by inosine/xanthosine triphosphatase: GMB29_21190.
  ITP => IDP. ITP + H2O <=> IDP + Orthophosphate (R00719, EC 3.6.1.73). Catalysed by inosine/xanthosine triphosphatase: GMB29_21190.
  IDP <=> ITP. ATP + IDP <=> ADP + ITP (R00722, EC 2.7.4.6). Catalysed by nucleoside-diphosphate kinase: GMB29_13640, GMB29_16565.
  dAMP <=> dADP. ATP + dAMP <=> ADP + dADP (R01547, EC 2.7.4.3). Catalysed by adenylate kinase: GMB29_00830.
  dAMP => Deoxyadenosine. dAMP + H2O <=> Deoxyadenosine + Orthophosphate (R02088, EC 3.1.3.5). Catalysed by 5'-nucleotidase: GMB29_15650.
  Deoxyadenosine => dAMP. ATP + Deoxyadenosine <=> ADP + dAMP (R02089, EC 2.7.1.76). Catalysed by deoxyadenosine/deoxycytidine kinase: GMB29_00110.
  Deoxyadenosine <=> Adenine. Deoxyadenosine + Orthophosphate <=> Adenine + 2-Deoxy-D-ribose 1-phosphate (R02557, EC 2.4.2.1). Catalysed by purine-nucleoside phosphorylase: GMB29_05875, GMB29_18705; purine-nucleoside phosphorylase: deoD.

Modules complete in this genome:
  Adenine ribonucleotide biosynthesis, IMP => ADP,ATP (M00049)
  Guanine ribonucleotide biosynthesis, IMP => GDP,GTP (M00050)
  Pyrimidine ribonucleotide biosynthesis, UMP => UDP/UTP,CDP/CTP (M00052)
  Deoxyribonucleotide biosynthesis, ADP/GDP/CDP/UDP => dATP/dGTP/dCTP/dUTP (M00053)
  Guanine ribonucleotide degradation, GMP => Urate (M00959)
  Adenine ribonucleotide degradation, AMP => Urate (M00958)
